Organism: Escherichia coli O6:H1 (strain CFT073 / ATCC 700928 / UPEC)
Category: Metabolite Pathway / Metabolic
Propagated by homology from SMP0641358

Summary
Phospholipids are membrane components in E. coli. The major phospholipids of E. coli are phosphatidylethanolamine, phosphatidylglycerol, and cardiolipin. All phospholipids contain sn-glycerol-3-phosphate esterified with fatty acids at the sn-1 and sn-2 positions. The reaction starts from a glycerone phosphate (dihydroxyacetone phosphate) produced in glycolysis. The glycerone phosphate is transformed into an sn-glycerol 3-phosphate (glycerol 3 phosphate) by NADPH-driven glycerol-3-phosphate dehydrogenase. sn-Glycerol 3-phosphate is transformed to a 1-acyl-sn-glycerol 3-phosphate (lysophosphatidic acid). This can be achieved by an sn-glycerol-3-phosphate acyltransferase that interacts either with a long-chain acyl-CoA or with an acyl-[acp]. The 1-acyl-sn-glycerol 3-phosphate is transformed into a 1,2-diacyl-sn-glycerol 3-phosphate (phosphatidic acid) through a 1-acylglycerol-3-phosphate O-acyltransferase. This compound is then converted into a CPD-diacylglycerol through a CTP phosphatidate cytididyltransferase. CPD-diacylglycerol can be transformed either into an L-1-phosphatidylserine or an L-1-phosphatidylglycerol-phosphate through a phosphatidylserine synthase or a phosphatidylglycerophosphate synthase, respectively. The L-1-phosphatidylserine transforms into L-1-phosphatidylethanolamine through a phosphatidylserine decarboxylase. On the other hand, L-1-phosphatidylglycerol-phosphate gets transformed into an L-1-phosphatidyl-glycerol through a phosphatidylglycerophosphatase. These 2 products combine to produce a cardiolipin and an ethanolamine. The L-1 phosphatidyl-glycerol can also interact with cardiolipin synthase resulting in a glycerol and a cardiolipin.

References
PMID 8041620, PMID 9278503, PMID 16738553, PMID 10074094, PMID 6251087, PMID 6997313, PMID 1557036, PMID 2995358, PMID 2002065, PMID 9205837, PMID 3042771, PMID 7610040, PMID 2846511, PMID 8940025, PMID 9097039, PMID 2846510, PMID 8905232

Pathway: Cardiolipin Biosynthesis CL(10:0(3-OH)/17:0cycw7/10:0(3-OH)/17:0cycw7) (SMP0671999)